Cardiolipin Biosynthesis CL(a-13:0/i-12:0/i-16:0/a-13:0)[rac] (PW381596)

Organism: Homo sapiens
Category: Metabolic

Description:
Cardiolipin (CL) is an important component of the inner mitochondrial membrane where it constitutes about 20% of the total lipid composition. It is essential for the optimal function of numerous enzymes that are involved in mitochondrial energy metabolism (Wikipedia). Cardiolipin biosynthesis occurs mainly in the mitochondria, but there also exists an alternative synthesis route for CDP-diacylglycerol that takes place in the endoplasmic reticulum. This second route may supplement this pathway. All membrane-localized enzymes are coloured dark green in the image. First, dihydroxyacetone phosphate (or glycerone phosphate) from glycolysis is used by the cytosolic enzyme glycerol-3-phosphate dehydrogenase [NAD(+)] to synthesize sn-glycerol 3-phosphate. Second, the mitochondrial outer membrane enzyme glycerol-3-phosphate acyltransferase esterifies an acyl-group to the sn-1 position of sn-glycerol 3-phosphate to form 1-acyl-sn-glycerol 3-phosphate (lysophosphatidic acid or LPA). Third, the enzyme 1-acyl-sn-glycerol-3-phosphate acyltransferase converts LPA into phosphatidic acid (PA or 1,2-diacyl-sn-glycerol 3-phosphate) by esterifying an acyl-group to the sn-2 position of the glycerol backbone. PA is then transferred to the inner mitochondrial membrane to continue cardiolipin synthesis. Fourth, magnesium-dependent phosphatidate cytidylyltransferase catalyzes the conversion of PA into CDP-diacylglycerol. Fifth, CDP-diacylglycerol--glycerol-3-phosphate 3-phosphatidyltransferase synthesizes phosphatidylglycerophosphate (PGP). Sixth, phosphatidylglycerophosphatase and protein-tyrosine phosphatase dephosphorylates PGP to form phosphatidylglycerol (PG). Last, cardiolipin synthase catalyzes the synthesis of cardiolipin by transferring a phosphatidyl group from a second CDP-diacylglycerol to PG. It requires a divalent metal cation cofactor.

Reactions among these elements:
1. Dihydroxyacetone phosphate + NADH => Glycerol 3-phosphate + NAD; catalyst: Glycerol-3-phosphate dehydrogenase [NAD(+)], cytoplasmic (GPD1)
2. Anteisotridecanoyl-CoA + Glycerol 3-phosphate => Coenzyme A + LysoPA(a-13:0/0:0); catalyst: Glycerol-3-phosphate acyltransferase (GPAM)
3. LysoPA(a-13:0/0:0) + Isododecanoyl-CoA => PA(a-13:0/i-12:0) + Coenzyme A; catalyst: 1-Acyl-sn-glycerol-3-phosphate acyltransferase epsilon (AGPAT5)
4. Cytidine triphosphate + PA(a-13:0/i-12:0) => Pyrophosphate + CDP-DG(a-13:0/i-12:0); catalyst: Phosphatidate cytidylyltransferase 2 (CDS2)
5. CDP-DG(a-13:0/i-12:0) + Glycerol 3-phosphate => PGP(a-13:0/i-12:0) + Cytidine monophosphate; catalyst: CDP-diacylglycerol--glycerol-3-phosphate 3-phosphatidyltransferase, mitochondrial (PGS1)

Proteins:
Glycerol-3-phosphate dehydrogenase [NAD(+)], cytoplasmic (GPD1, P21695); 1-Acyl-sn-glycerol-3-phosphate acyltransferase epsilon (AGPAT5, Q9NUQ2); Phosphatidate cytidylyltransferase 2 (CDS2, O95674); CDP-diacylglycerol--glycerol-3-phosphate 3-phosphatidyltransferase, mitochondrial (PGS1, Q32NB8); Phosphatidylglycerophosphatase and protein-tyrosine phosphatase 1 (PTPMT1, Q8WUK0); Cardiolipin synthase (CRLS1, Q9UJA2); Glycerol-3-phosphate acyltransferase

Genes in the diagram:
GPAM

Metabolites:
Anteisotridecanoyl-CoA; CDP-DG(a-13:0/i-12:0); CDP-DG(i-16:0/a-13:0); Coenzyme A; Cytidine monophosphate; Cytidine triphosphate; Dihydroxyacetone phosphate; Glycerol 3-phosphate; Hydrogen Ion; Isododecanoyl-CoA; LysoPA(a-13:0/0:0); NAD; NADH; PA(a-13:0/i-12:0); PG(16:0/16:0); PGP(a-13:0/i-12:0); Phosphate; Pyrophosphate; Water

References:
PMID 16678169, PMID 21173190, PMID 22409430, PMID 16460752